Phenylobacterium-zucineum (paromita98/RECONSTRUCTION-OF-GENOME-SCALE-METABOLIC-MODEL): L-arginine degradation I (arginase pathway)
Organism: Phenylobacterium zucineum
9 reactions and 5 genes.

- H2O + L-Arginine => Ornithine + Urea in the cytosol. L-Arginine amidinohydrolase (EC 3.5.3.1), no gene assigned.
- 2-Oxoglutarate + Ornithine <=> L-Glutamate + L-Glutamate5-semialdehyde in the cytosol. L-Ornithine:2-oxo-acid aminotransferase (EC 2.6.1.13), encoded by NC_011144_1_3362538_3361387 or NC_011144_1_3536995_3538185.
- H2O + NAD + L-Glutamate5-semialdehyde => 2 H+ + NADH + L-Glutamate in the cytosol. L-Glutamate 5-semialdehyde:NAD+ oxidoreductase (EC 1.2.1.88, 1.5.1.12), encoded by NC_011144_1_2827563_2826121 or NC_011144_1_3263137_3261725 or NC_011144_1_338155_341175.
- 2-Oxoglutarate + Ornithine => H+ + H2O + L-Glutamate + 3,4-Dihydro-2H-Pyrrole-2-carboxylate in the cytosol. L-ornithine:2-oxoglutarate aminotransferase (EC 2.6.1.13), encoded by NC_011144_1_3362538_3361387 or NC_011144_1_3536995_3538185.
- 2 H2O + NAD + 1-Pyrroline-5-carboxylate => H+ + NADH + L-Glutamate in the cytosol. (S)-1-pyrroline-5-carboxylate:NAD+ oxidoreductase (EC 1.2.1.88, 1.5.1.12), encoded by NC_011144_1_2827563_2826121 or NC_011144_1_3263137_3261725 or NC_011144_1_338155_341175.
- 2 H2O + NADP + 1-Pyrroline-5-carboxylate => H+ + L-Glutamate + NADPH in the cytosol. (S)-1-pyrroline-5-carboxylate:NADP+ oxidoreductase (EC 1.2.1.88, 1.5.1.12), encoded by NC_011144_1_2827563_2826121 or NC_011144_1_3263137_3261725 or NC_011144_1_338155_341175.
- 2 H2O + NAD + 3-Hydroxy-L-1-pyrroline-5-carboxylate <=> H+ + NADH + 4-Hydroxy-L-glutamate in the cytosol. L-1-Pyrroline-3-hydroxy-5-carboxylate:NAD+ oxidoreductase (EC 1.2.1.88, 1.5.1.12), encoded by NC_011144_1_2827563_2826121 or NC_011144_1_3263137_3261725 or NC_011144_1_338155_341175.
- 2 H2O + NADP + 3-Hydroxy-L-1-pyrroline-5-carboxylate <=> H+ + NADPH + 4-Hydroxy-L-glutamate in the cytosol. L-1-Pyrroline-3-hydroxy-5-carboxylate:NADP+ oxidoreductase (EC 1.2.1.88, 1.5.1.12), encoded by NC_011144_1_2827563_2826121 or NC_011144_1_3263137_3261725 or NC_011144_1_338155_341175.
- 2 H+ + NADH + 4-Hydroxy-L-glutamate <=> H2O + NAD + L-4-Hydroxyglutamatesemialdehyde in the cytosol. L-erythro-4-Hydroxyglutamate:NAD+ oxidoreductase (EC 1.5.5.2), encoded by NC_011144_1_2827563_2826121 or NC_011144_1_3263137_3261725 or NC_011144_1_338155_341175.